Reactions with no subsystem in Limosilactobacillus reuteri
Subsystem of Lreu_LR11 (Lactobacillus_reuteri_MM41A_GEM), a genome-scale metabolic model of Limosilactobacillus reuteri. It holds 108 reactions and 131 genes.

reaction | equation | compartment | EC | gene rule | PMID
Aryl alcohol dehydrogenase | H+ + Nicotinamide adenine dinucleotide - reduced + Phenylacetaldehyde <=> Nicotinamide adenine dinucleotide + Phenylethyl alcohol | cytosol | - | DKZ30_08615 or DKZ30_09720 | -
Acyl carrier protein synthase | Apoprotein + Coenzyme A => Acyl carrier protein + H+ + Adenosine 3',5'-bisphosphate | cytosol | - | ((LLMG_RS08960_missing and DKZ30_10920) or ((DKZ30_07565 and DKZ30_10920) or (lp_1672_missing and DKZ30_10920))) or (DKZ30_10920 or DKZ30_10230) | -
acylphosphatase | Acetyl phosphate + H2O => Acetate + H+ + Phosphate | cytosol | - | DKZ30_02240 | -
Adenosylcobinamide-phosphate synthase | adenosyl-cobyric acid + D-1-Aminopropan-2-ol O-phosphate + ATP => Adenosyl cobinamide phosphate + ADP + H+ + Phosphate | cytosol | - | DKZ30_02775 | -
Adenine Adenosylcobalamin 5-phosphate synthase | Adenosine-GDP-cobinamide + adenine ribotide phosphate (7-(5-phospho-α-D-ribosyl)adenine) => Co-alpha-[alpha-(adenin-9-yl)]-Co-beta-adenosylcobamide 5-phosphate + GMP + H+ | cytosol | - | DKZ30_02660 | -
Adenine Adenosylcobalamide phosphate phosphatase | Co-alpha-[alpha-(adenin-9-yl)]-Co-beta-adenosylcobamide 5-phosphate + H2O => Pseudo Coenzyme B12 (Co-alpha-[alpha-(adenin-7-yl)]-Co-beta-adenosylcobamide) + Phosphate | cytosol | - | DKZ30_02655 | -
Acetyl diaminopimelate deacetylase | H2O + H+ + N6 Acetyl LL 2 6 diaminoheptanedioate => LL-2,6-Diaminoheptanedioate + Acetate | cytosol | - | DKZ30_01155 | -
2-methylpropanol dehydrogenase | 2-methylpropanal + H+ + Nicotinamide adenine dinucleotide - reduced <=> 2-methylpropanol + Nicotinamide adenine dinucleotide | cytosol | - | DKZ30_02835 | -
Arginine deiminase | L-Arginine + H2O => L-Citrulline + H+ + Ammonia | cytosol | - | DKZ30_06910 | -
Cyclopropane fatty acid synthase n180 | S-Adenosyl-L-methionine + Cis Octadec 2 enoyl acyl carrier protein => S-Adenosyl-L-homocysteine + Cyclopropanoyl octadecanoyl acyl carrier protein + H+ | cytosol | - | DKZ30_05860 or lp_1696_missing | -
1 Acyl glycerol 3 phosphate acyltransferase lactis specific specific | 0.03 Cis Hexadec 2 enoyl acyl carrier protein + 0.005 Cis Tetradec 2 enoyl acyl carrier protein + 0.01 1 Acyl sn glycerol 3 phosphate lactis specific + 0.13 Cyclopropanoyl octadecanoyl acyl carrier protein + 0.295 Hexadecanoyl acyl carrier protein + 0.01 Octadecanoyl acyl carrier protein + 0.44 Cis Octadec 2 enoyl acyl carrier protein + 0.09 Tetradecanoyl acyl carrier protein => Acyl carrier protein + 0.01 Phosphatidic acid Lactis specific | cytosol | - | DKZ30_04830 | -
CDP Diacylglycerol synthetase Lactis specific | CTP + H+ + 0.01 Phosphatidic acid Lactis specific <=> 0.01 CDPdiacylglycerol lactis specific + Diphosphate | cytosol | - | DKZ30_08010 | -
Phosphatidylglycerol synthase lactis specific | 0.01 CDPdiacylglycerol lactis specific + Glycerol 3-phosphate <=> CMP + H+ + 0.01 Phosphatidylglycerophosphate lactis specific | cytosol | - | DKZ30_03640 | -
Phosphatidylglycerol phosphate phosphatase (LRE specific) | H2O + Phosphatidylglycerophosphate lactis specific => Phospatidylglycerol Lactis specific + Phosphate | cytosol | - | DKZ30_07375 | -
Biomass equation LLA specific | 0.0064 capsular polysaccharide linkage unit LRE specific [default] + 0.00074 DNA composition lactis specific [cytosol] + 0.00015 Lipoteichoic acid n16 with 0 38 ala and 062 gal [cytosol] + 0.119 Peptidoglycan [cytosol] + 0.004201 Protein for biomass lactis specific v3 [cytosol] + 0.00329 RNA biosynthesis lactis [cytosol] + 39.4 ATP [cytosol] + 0.000138 Cardiolipin lactis specific [cytosol] + 0.0002 Coenzyme A [cytosol] + 9.6e-05 Diglucosyl 1 2 diacylglycerol [cytosol] + 39.4 H2O [cytosol] + 1.3e-05 1 lysyl phosphatidyl glycerol LRE specific [default] + 1.3e-05 Monoglucosyl 1 2 diacylglycerol [cytosol] + 0.002 Nicotinamide adenine dinucleotide [cytosol] + 6.1e-05 Phospatidylglycerol Lactis specific [cytosol] + 1e-05 5,6,7,8-Tetrahydrofolate [cytosol] + 1e-05 Thiamine diphosphate [cytosol] + 0.0002 Undecaprenyl diphosphate [cytosol] => 39.4 ADP [cytosol] + 39.4 H+ [cytosol] + 39.4 Phosphate [cytosol] | several | - | - | -
Biomass equation LLA specific | 0.0064 capsular polysaccharide linkage unit LRE specific [default] + 0.00074 DNA composition lactis specific [cytosol] + 0.00015 Lipoteichoic acid n16 with 0 38 ala and 062 gal [cytosol] + 0.119 Peptidoglycan [cytosol] + 0.004201 Protein for biomass lactis specific v3 [cytosol] + 0.00329 RNA biosynthesis lactis [cytosol] + 0.000138 Cardiolipin lactis specific [cytosol] + 0.0002 Coenzyme A [cytosol] + 9.6e-05 Diglucosyl 1 2 diacylglycerol [cytosol] + H2O [cytosol] + 1.3e-05 1 lysyl phosphatidyl glycerol LRE specific [default] + 1.3e-05 Monoglucosyl 1 2 diacylglycerol [cytosol] + 0.002 Nicotinamide adenine dinucleotide [cytosol] + 6.1e-05 Phospatidylglycerol Lactis specific [cytosol] + 1e-05 5,6,7,8-Tetrahydrofolate [cytosol] + 1e-05 Thiamine diphosphate [cytosol] + 0.0002 Undecaprenyl diphosphate [cytosol] => | several | - | - | - Closed in the default model.
Cardiolipin Synthase lactis specific | 0.02 Phospatidylglycerol Lactis specific <=> 0.01 Cardiolipin lactis specific + Glycerol | cytosol | - | DKZ30_04130 or DKZ30_05965 | -
Lipoteichoic acid synthase LPL specific | 0.01 Diglucosyl 1 2 diacylglycerol + 0.16 Phospatidylglycerol Lactis specific => 0.16 1 2 diacylglycerol lactis specific + 0.01 Lipoteichoic acid n16 Lactis specific | cytosol | - | - | -
1 2 diacylglycerol 3 glucosyltransferase Lactis specific | 0.01 1 2 diacylglycerol lactis specific + 2 UDPglucose => 0.01 Diglucosyl 1 2 diacylglycerol + 2 H+ + 2 UDP | cytosol | - | LLMG_RS12135_missing and DKZ30_09365 | -
Diacylglycerol kinase Lactis specific | 0.01 1 2 diacylglycerol lactis specific + ATP => ADP + H+ + 0.01 Phosphatidic acid Lactis specific | cytosol | - | DKZ30_06635 | -
Phosphatidic acid phosphatase | H2O + 0.01 Phosphatidic acid Lactis specific => 0.01 1 2 diacylglycerol lactis specific + Phosphate | cytosol | - | - | -
UDP glucosyltransferase monoacylglycerol | 0.01 1 2 diacylglycerol lactis specific + UDPglucose => H+ + 0.01 Monoglucosyl 1 2 diacylglycerol + UDP | cytosol | - | DKZ30_01035 | -
UDP glucosyltransferase diacylglycerol | 0.01 Monoglucosyl 1 2 diacylglycerol + UDPglucose => 0.01 Diglucosyl 1 2 diacylglycerol + H+ + UDP | cytosol | - | DKZ30_01035 | -
D Alanine lipoteichoic acid ligase | 0.01 Lipoteichoic acid n16 Lactis specific + 6 D-Alanine + 6 ATP => 0.01 Lipoteichoic acid n16 with 038 ala substitutions + 6 ADP + 6 Phosphate | cytosol | - | (LLMG_RS06170_missing and DKZ30_10910 and DKZ30_10905 and DKZ30_10895) or ((DKZ30_10910 and DKZ30_10905 and lp_2017_missing and DKZ30_10895) or (DKZ30_10910 and DKZ30_10905 and lp_1406_missing and DKZ30_10895)) | -
Galactose lipoteichoic acid ligase | 0.01 Lipoteichoic acid n16 with 038 ala substitutions + 9.8 UDPgalactose => 0.01 Lipoteichoic acid n16 with 0 38 ala and 062 gal + 9.8 H+ + 9.8 UDP | cytosol | - | - | -
Glycerol 3 phosphate acyltransferase Lactis specific | 0.03 Cis Hexadec 2 enoyl acyl carrier protein + 0.005 Cis Tetradec 2 enoyl acyl carrier protein + 0.13 Cyclopropanoyl octadecanoyl acyl carrier protein + Glycerol 3-phosphate + 0.295 Hexadecanoyl acyl carrier protein + 0.01 Octadecanoyl acyl carrier protein + 0.44 Cis Octadec 2 enoyl acyl carrier protein + 0.09 Tetradecanoyl acyl carrier protein => Acyl carrier protein + 0.01 1 Acyl sn glycerol 3 phosphate lactis specific | cytosol | - | - | -
CPS synthase complex LPL specific | dTDP 6 deoxy L mannose [default] + 5 H2O [cytosol] + 2 UDPglucose [cytosol] + 2 UDPgalactose [cytosol] <=> capsular polysaccharide linkage unit LRE specific [default] + DTDP [cytosol] + 6 H+ [cytosol] + 3 UDP [cytosol] + UMP [cytosol] | several | - | (lp_1177_missing and lp_1178_missing and DKZ30_02060 and DKZ30_02030 and lp_1181_missing and lp_1182_missing and lp_1183_missing and lp_1184_missing and lp_1185_missing) or (DKZ30_08285 and DKZ30_08290 and DKZ30_09115 and lp_1201_missing and lp_1202_missing and lp_1203_missing and lp_1204_missing and lp_1205_missing and DKZ30_08345) or (lp_1215_missing and lp_1216_missing and lp_1220_missing and lp_1221_missing and lp_1222_missing and lp_1224_missing and lp_1225_missing and lp_1226_missing and lp_1227_missing) or (lp_2099_missing and lp_2100_missing and lp_2101_missing and lp_2102_missing and lp_2103_missing and lp_2104_missing and lp_2106_missing and lp_2107_missing and lp_2108_missing) | -
CPS synthase complex LPL specific | 2 dTDP 6 deoxy L mannose [default] + 4 H2O [cytosol] + UDPglucose [cytosol] + UDPgalactose [cytosol] <=> capsular polysaccharide linkage unit LRE specific [default] + 2 DTDP [cytosol] + 5 H+ [cytosol] + UDP [cytosol] + UMP [cytosol] | several | - | (lp_1177_missing and lp_1178_missing and DKZ30_02060 and DKZ30_02030 and lp_1181_missing and lp_1182_missing and lp_1183_missing and lp_1184_missing and lp_1185_missing) or (DKZ30_08285 and DKZ30_08290 and DKZ30_09115 and lp_1201_missing and lp_1202_missing and lp_1203_missing and lp_1204_missing and lp_1205_missing and DKZ30_08345) or (lp_1215_missing and lp_1216_missing and lp_1220_missing and lp_1221_missing and lp_1222_missing and lp_1224_missing and lp_1225_missing and lp_1226_missing and lp_1227_missing) or (lp_2099_missing and lp_2100_missing and lp_2101_missing and lp_2102_missing and lp_2103_missing and lp_2104_missing and lp_2106_missing and lp_2107_missing and lp_2108_missing) | -
cystathionine gamma/beta-lyase | H2O + L-Homocysteine => 2-Oxobutanoate + Hydrogen sulfide + Ammonium | cytosol | - | DKZ30_03025 | -
DCMP deaminase | DCMP + H2O => DUMP + Ammonia | cytosol | - | DKZ30_01300 | -
1 4 dihydroxy 2 naphthoate octaprenyltransferase | 1,4-Dihydroxy-2-naphthoate + Nicotinamide adenine dinucleotide + All-trans-Octaprenyl diphosphate => 2-Demethylmenaquinone 8 + CO2 + Nicotinamide adenine dinucleotide - reduced + Diphosphate | cytosol | - | DKZ30_11745 | -
DNA synthesis LLA specific | 1.37 ATP + 0.32 DATP + 0.18 DCTP + 0.18 DGTP + 0.32 DTTP + 1.37 H2O => 0.01 DNA composition lactis specific + 1.37 ADP + 1.37 H+ + 1.37 Phosphate + Diphosphate | cytosol | - | - | -
dihydrouracil dehydrogenase (NADP) | 5,6-dihydrouracil + Nicotinamide adenine dinucleotide phosphate <=> H+ + Nicotinamide adenine dinucleotide phosphate - reduced + Uracil | cytosol | - | DKZ30_09295 or DKZ30_09290 | -
Fumarate reductase NADH | Fumarate + H+ + Nicotinamide adenine dinucleotide - reduced <=> Nicotinamide adenine dinucleotide + Succinate | cytosol | - | DKZ30_07650 | -
Aldose 1 epimerase | D-Galactose <=> Alpha D galactose | cytosol | - | lp_1731_missing or DKZ30_11905 or lp_0826_missing | -
Galactokinase | Alpha D galactose + ATP => ADP + Alpha-D-Galactose 1-phosphate + H+ | cytosol | - | DKZ30_06240 | -
glutamyl tRNA Gln L glutamine amido ligase ADP forming | ATP + L-Glutamine + L-Glutamyl-tRNA(Glu) + H2O <=> ADP + L-Glutaminyl-tRNA(Gln) + L-Glutamate + H+ + Phosphate | cytosol | - | DKZ30_01720 and DKZ30_01725 and DKZ30_01715 | -
Protein synthesis LLA for lactis v1 | 0.086 L-Alanyl-tRNA(Ala) + 0.041 L-Arginyl-tRNA(Arg) + 0.059 L-Asparaginyl-tRNA(Asn) + 0.031 L-Aspartyl-tRNA(Asp) + 0.306 ATP + 0.034 L-Cysteinyl-tRNA(Cys) + 0.064 L-Glutaminyl-tRNA(Gln) + 0.036 L-Glutamyl-tRNA(Glu) + 0.092 Glycyl-tRNA(Gly) + 2 GTP + 2.306 H2O + 0.015 L-Histidyl-tRNA(His) + 0.061 L-Isoleucyl-tRNA(Ile) + 0.087 L-Leucyl-tRNA(Leu) + 0.072 L-Lysine-tRNA (Lys) + 0.025 L-Methionyl-tRNA (Met) + 0.038 L-Phenylalanyl-tRNA(Phe) + 0.035 L-Prolyl-tRNA(Pro) + 0.051 L-Seryl-tRNA(Ser) + 0.056 L-Threonyl-tRNA(Thr) + 0.017 L-Tryptophanyl-tRNA(Trp) + 0.027 L-Tyrosyl-tRNA(Tyr) + 0.072 L-Valyl-tRNA(Val) => 0.001 Protein for biomass Lactis specific v1 + 0.306 ADP + 2 GDP + 2.306 H+ + 2.306 Phosphate + 0.086 TRNA(Ala) + 0.041 TRNA(Arg) + 0.059 TRNA Asn C10H17O10PR2 + 0.031 TRNA(Asp) + 0.034 TRNA(Cys) + 0.064 TRNA(Gln) + 0.036 TRNA (Glu) + 0.092 TRNA(Gly) + 0.015 TRNA(His) + 0.061 TRNA(Ile) + 0.087 TRNA(Leu) + 0.072 TRNA(Lys) + 0.025 TRNA(Met) + 0.038 TRNA(Phe) + 0.035 TRNA(Pro) + 0.051 TRNA(Ser) + 0.056 TRNA(Thr) + 0.017 TRNA(Trp) + 0.027 TRNA(Tyr) + 0.072 TRNA(Val) | cytosol | - | - | - Closed in the default model.
Glutamyl tRNAgln synthetase | ATP + L-Glutamate + TRNA(Gln) => AMP + Glutamine tRNA charged with glutamate + H+ + Diphosphate | cytosol | - | DKZ30_02345 | -
Glutaminyl tRNA synthetase | ATP + Glutamine tRNA charged with glutamate + Ammonium => AMP + L-Glutaminyl-tRNA(Gln) + H+ + Diphosphate | cytosol | - | DKZ30_01725 and DKZ30_01720 and LLMG_RS00930_missing | -
Protein synthesis LLA for lactis v3 | 0.087 L-Alanyl-tRNA(Ala) + 0.042 L-Arginyl-tRNA(Arg) + 0.047 L-Asparaginyl-tRNA(Asn) + 0.047 L-Aspartyl-tRNA(Asp) + 0.306 ATP + 0.049 L-Cysteinyl-tRNA(Cys) + 0.055 L-Glutaminyl-tRNA(Gln) + 0.055 L-Glutamyl-tRNA(Glu) + 0.059 Glycyl-tRNA(Gly) + 2 GTP + 2.307 H2O + 0.018 L-Histidyl-tRNA(His) + 0.058 L-Isoleucyl-tRNA(Ile) + 0.088 L-Leucyl-tRNA(Leu) + 0.056 L-Lysine-tRNA (Lys) + 0.02 L-Methionyl-tRNA (Met) + 0.04 L-Phenylalanyl-tRNA(Phe) + 0.043 L-Prolyl-tRNA(Pro) + 0.059 L-Seryl-tRNA(Ser) + 0.066 L-Threonyl-tRNA(Thr) + 0.008 L-Tryptophanyl-tRNA(Trp) + 0.03 L-Tyrosyl-tRNA(Tyr) + 0.073 L-Valyl-tRNA(Val) => 0.001 Protein for biomass lactis specific v3 + 0.306 ADP + 2 GDP + 2.306 H+ + 2.306 Phosphate + 0.087 TRNA(Ala) + 0.042 TRNA(Arg) + 0.047 TRNA Asn C10H17O10PR2 + 0.047 TRNA(Asp) + 0.049 TRNA(Cys) + 0.055 TRNA(Gln) + 0.055 TRNA (Glu) + 0.059 TRNA(Gly) + 0.018 TRNA(His) + 0.058 TRNA(Ile) + 0.088 TRNA(Leu) + 0.056 TRNA(Lys) + 0.02 TRNA(Met) + 0.04 TRNA(Phe) + 0.043 TRNA(Pro) + 0.059 TRNA(Ser) + 0.066 TRNA(Thr) + 0.008 TRNA(Trp) + 0.03 TRNA(Tyr) + 0.073 TRNA(Val) | cytosol | - | - | -
3R 3 Hydroxybutanoyl acyl carrier proteinNADP oxidoreductase | Acetoacetyl acyl carrier protein + H+ + Nicotinamide adenine dinucleotide phosphate - reduced => 3R 3 Hydroxybutanoyl acyl carrier protein + Nicotinamide adenine dinucleotide phosphate | cytosol | - | DKZ30_07320 or DKZ30_10240 | -
3R 3 Hydroxybutanoyl acyl carrier protein hydro lyase | 3R 3 Hydroxybutanoyl acyl carrier protein => But 2 enoyl acyl carrier protein + H2O | cytosol | - | ((DKZ30_10215 or LLMG_RS08935_missing) or (lp_1677_missing or DKZ30_10215)) or (DKZ30_09310 or DKZ30_10215 or DKZ30_10255) | -
Malolactic enzyme | H+ + L-Malate => CO2 + L-Lactate | cytosol | - | DKZ30_07660 | -
Butyryl acyl carrier proteinmalonyl acyl carrier proteinC acyltransferase decarboxylating | Butyryl acyl carrier protein + H+ + Malonyl acyl carrier protein => 3 Oxohexanoyl acyl carrier protein + Acyl carrier protein + CO2 | cytosol | - | DKZ30_10245 | -
3R 3 Hydroxyhexanoyl acyl carrier proteinNADP oxidoreductase | 3 Oxohexanoyl acyl carrier protein + H+ + Nicotinamide adenine dinucleotide phosphate - reduced => 3 Hydroxyhexanoyl acp + Nicotinamide adenine dinucleotide phosphate | cytosol | - | DKZ30_07320 or DKZ30_10240 | -
3R 3 Hydroxybutanoyl acyl carrier protein hydro lyase | 3 Hydroxyhexanoyl acp => Trans Hex 2 enoyl acp + H2O | cytosol | - | ((DKZ30_10215 or LLMG_RS08935_missing) or (lp_1677_missing or DKZ30_10215)) or (DKZ30_09310 or DKZ30_10215 or DKZ30_10255) | -
Hexanoyl acyl carrier proteinmalonyl CoA C acyltransferase | Trans Hex 2 enoyl acp + H+ + Nicotinamide adenine dinucleotide - reduced => Hexanoyl acyl carrier protein + Nicotinamide adenine dinucleotide | cytosol | - | DKZ30_10275 | -
Hexanoyl acyl carrier proteinmalonyl acyl carrier protein C acyltransferase | H+ + Hexanoyl acyl carrier protein + Malonyl acyl carrier protein => 3 Oxooctanoyl acyl carrier protein + Acyl carrier protein + CO2 | cytosol | - | DKZ30_10245 | -
3R 3 Hydroxyoctanoyl acyl carrier proteinNADP oxidoreductase | 3 Oxooctanoyl acyl carrier protein + H+ + Nicotinamide adenine dinucleotide phosphate - reduced => 3 Hydroxyoctanoyl acyl carrier protein + Nicotinamide adenine dinucleotide phosphate | cytosol | - | DKZ30_07320 or DKZ30_10240 | -
3R 3 Hydroxybutanoyl acyl carrier protein hydro lyase | 3 Hydroxyoctanoyl acyl carrier protein => Trans Oct 2 enoyl acp + H2O | cytosol | - | ((DKZ30_10215 or LLMG_RS08935_missing) or (lp_1677_missing or DKZ30_10215)) or (DKZ30_09310 or DKZ30_10215 or DKZ30_10255) | -
Octanoyl acyl carrier proteinmalonyl CoA C acyltransferase | Trans Oct 2 enoyl acp + H+ + Nicotinamide adenine dinucleotide - reduced => Nicotinamide adenine dinucleotide + Octanoyl acyl carrier protein | cytosol | - | DKZ30_10275 | -
Octanoyl acyl carrier proteinmalonyl acyl carrier protein C acyltransferase decarboxylating | H+ + Malonyl acyl carrier protein + Octanoyl acyl carrier protein => 3 Oxodecanoyl acyl carrier protein + Acyl carrier protein + CO2 | cytosol | - | DKZ30_10245 | -
3R 3 Hydroxydecanoyl acyl carrier proteinNADP oxidoreductase | 3 Oxodecanoyl acyl carrier protein + H+ + Nicotinamide adenine dinucleotide phosphate - reduced => 3R 3 Hydroxydecanoyl acyl carrier protein + Nicotinamide adenine dinucleotide phosphate | cytosol | - | DKZ30_07320 or DKZ30_10240 | -
3R 3 Hydroxybutanoyl acyl carrier protein hydro lyase | 3R 3 Hydroxydecanoyl acyl carrier protein => Trans Dec 2 enoyl acyl carrier protein + H2O | cytosol | - | ((DKZ30_10215 or LLMG_RS08935_missing) or (lp_1677_missing or DKZ30_10215)) or (DKZ30_09310 or DKZ30_10215 or DKZ30_10255) | -
Decanoyl acyl carrier proteinmalonyl CoA C acyltransferase | Trans Dec 2 enoyl acyl carrier protein + H+ + Nicotinamide adenine dinucleotide - reduced => Decanoyl acyl carrier protein + Nicotinamide adenine dinucleotide | cytosol | - | DKZ30_10275 | -
Decanoyl acyl carrier proteinmalonyl acyl carrier protein C acyltransferase | Decanoyl acyl carrier protein + H+ + Malonyl acyl carrier protein => 3 Oxododecanoyl acyl carrier protein + Acyl carrier protein + CO2 | cytosol | - | DKZ30_10245 | -
3R 3 Hydroxydodecanoyl acyl carrier proteinNADP oxidoreductase | 3 Oxododecanoyl acyl carrier protein + H+ + Nicotinamide adenine dinucleotide phosphate - reduced => 3 Hydroxydodecanoyl acyl carrier protein + Nicotinamide adenine dinucleotide phosphate | cytosol | - | DKZ30_07320 or DKZ30_10240 | -
3R 3 Hydroxybutanoyl acyl carrier protein hydro lyase | 3 Hydroxydodecanoyl acyl carrier protein => Trans Dodec 2 enoyl acyl carrier protein + H2O | cytosol | - | ((DKZ30_10215 or LLMG_RS08935_missing) or (lp_1677_missing or DKZ30_10215)) or (DKZ30_09310 or DKZ30_10215 or DKZ30_10255) | -
Dodecanoyl acyl carrier protein malonyl CoA C acyltransferase | Trans Dodec 2 enoyl acyl carrier protein + H+ + Nicotinamide adenine dinucleotide - reduced => Dodecanoyl acyl carrier protein + Nicotinamide adenine dinucleotide | cytosol | - | DKZ30_10275 | -
Dodecanoyl acyl carrier proteinmalonyl acyl carrier protein C acyltransferase | Dodecanoyl acyl carrier protein + H+ + Malonyl acyl carrier protein => 3 Oxotetradecanoyl acyl carrier protein + Acyl carrier protein + CO2 | cytosol | - | DKZ30_10245 | -
3R 3 Hydroxytetradecanoyl acyl carrier proteinNADP oxidoreductase | 3 Oxotetradecanoyl acyl carrier protein + H+ + Nicotinamide adenine dinucleotide phosphate - reduced => 3R 3 Hydroxytetradecanoyl acyl carrier protein + Nicotinamide adenine dinucleotide phosphate | cytosol | - | DKZ30_07320 or DKZ30_10240 | -
3R 3 Hydroxypalmitoyl acyl carrier protein hydro lyase | 3R 3 Hydroxytetradecanoyl acyl carrier protein => Trans Tetradec 2 enoyl acyl carrier protein + H2O | cytosol | - | ((DKZ30_10215 or LLMG_RS08935_missing) or (lp_1677_missing or DKZ30_10215)) or (DKZ30_09310 or DKZ30_10215 or DKZ30_10255) | -
Fatty acid enoyl isomerase FabM reaction | Trans Tetradec 2 enoyl acyl carrier protein <=> Cis Tetradec 2 enoyl acyl carrier protein | cytosol | - | - | -
Tetradecanoyl acyl carrier proteinmalonyl CoA C acyltransferase | Trans Tetradec 2 enoyl acyl carrier protein + H+ + Nicotinamide adenine dinucleotide - reduced => Nicotinamide adenine dinucleotide + Tetradecanoyl acyl carrier protein | cytosol | - | DKZ30_10275 | -
Tetradecanoyl acyl carrier proteinmalonyl acyl carrier protein C acyltransferase | H+ + Malonyl acyl carrier protein + Tetradecanoyl acyl carrier protein => 3 Oxohexadecanoyl acp + Acyl carrier protein + CO2 | cytosol | - | DKZ30_10245 | -
3R 3 Hydroxypalmitoyl acyl carrier proteinNADP oxidoreductase | 3 Oxohexadecanoyl acp + H+ + Nicotinamide adenine dinucleotide phosphate - reduced => 3R 3 Hydroxypalmitoyl acyl carrier protein + Nicotinamide adenine dinucleotide phosphate | cytosol | - | DKZ30_07320 or DKZ30_10240 | -
3R 3 Hydroxypalmitoyl acyl carrier protein hydro lyase | 3R 3 Hydroxypalmitoyl acyl carrier protein => Trans Hexadec 2 enoyl acyl carrier protein + H2O | cytosol | - | ((LLMG_RS08935_missing or DKZ30_10215) or (lp_1677_missing or DKZ30_10215)) or (DKZ30_09310 or DKZ30_10215 or DKZ30_10255) | -
Fatty acid enoyl isomerase FabM reaction | Trans Hexadec 2 enoyl acyl carrier protein <=> Cis Hexadec 2 enoyl acyl carrier protein | cytosol | - | - | -
Hexadecanoyl acyl carrier proteinmalonyl CoA C acyltransferase | Trans Hexadec 2 enoyl acyl carrier protein + H+ + Nicotinamide adenine dinucleotide - reduced => Hexadecanoyl acyl carrier protein + Nicotinamide adenine dinucleotide | cytosol | - | DKZ30_10275 | -
Hexadecanoyl acyl carrier proteinmalonyl acyl carrier protein C acyltransferase | H+ + Hexadecanoyl acyl carrier protein + Malonyl acyl carrier protein => 3 Oxooctadecanoyl acp + Acyl carrier protein + CO2 | cytosol | - | DKZ30_10245 | -
3R 3 Hydroxyoctadecanoyl acyl carrier proteinNADP oxidoreductase | 3 Oxooctadecanoyl acp + H+ + Nicotinamide adenine dinucleotide phosphate - reduced => 3R 3 Hydroxyoctadecanoyl acyl carrier protein + Nicotinamide adenine dinucleotide phosphate | cytosol | - | DKZ30_07320 or DKZ30_10240 | -
3R 3 Hydroxyoctadecanoyl acyl carrier protein hydro lyase | 3R 3 Hydroxyoctadecanoyl acyl carrier protein => Trans Octadec 2 enoyl acyl carrier protein + H2O | cytosol | - | ((LLMG_RS08935_missing or DKZ30_10215) or (lp_1677_missing or DKZ30_10215)) or (DKZ30_09310 or DKZ30_10215 or DKZ30_10255) | -
Octadecanoyl acyl carrier proteinmalonyl CoA C acyltransferase | Trans Octadec 2 enoyl acyl carrier protein + H+ + Nicotinamide adenine dinucleotide - reduced => Nicotinamide adenine dinucleotide + Octadecanoyl acyl carrier protein | cytosol | - | DKZ30_10275 | -
D-mannitol dehydrogenase | D-Mannitol + Nicotinamide adenine dinucleotide <=> D-Fructose + H+ + Nicotinamide adenine dinucleotide - reduced | cytosol | - | DKZ30_07110 | -
NADH peroxidase | Hydrogen peroxide + H+ + Nicotinamide adenine dinucleotide - reduced => 2 H2O + Nicotinamide adenine dinucleotide | cytosol | 1.11.1.1 | DKZ30_06040 or (b0606_missing and DKZ30_11720) | - Closed in the default model.
Quinone oxidoreductase | H+ + Nicotinamide adenine dinucleotide phosphate - reduced + Ubiquinone-8 => Nicotinamide adenine dinucleotide phosphate + Ubiquinol-8 | cytosol | - | DKZ30_09590 | -
NADH oxidase | H+ + Nicotinamide adenine dinucleotide - reduced + O2 => Hydrogen peroxide + Nicotinamide adenine dinucleotide | cytosol | 1.6.3.1, 1.6.3.3 | (LLMG_RS08890_missing or DKZ30_06040) or (lp_0760_missing or lp_0766_missing or lp_1925_missing or lp_1941_missing or DKZ30_06040 or lp_1350_missing) | -
NADH oxidase H2O forming | 2 H+ + 2 Nicotinamide adenine dinucleotide - reduced + O2 => 2 H2O + 2 Nicotinamide adenine dinucleotide | cytosol | - | (DKZ30_06040 or LLMG_RS08890_missing) or (lp_0760_missing or lp_0766_missing or lp_1925_missing or lp_1941_missing or DKZ30_06040 or lp_1350_missing) | - Closed in the default model.
Phosphate propanoyltransferase | 3-Hydroxypropionyl-CoA + Phosphate => 3-Hydroxypropionyl phosphate + Coenzyme A | cytosol | - | DKZ30_02865 | -
Propionate kinase | 3-Hydroxypropionyl phosphate + ADP => 3-Hydroxypropanoate + ATP | cytosol | - | DKZ30_02830 | -
propanal dehydrogenase (CoA-propanoylating) | Coenzyme A + Nicotinamide adenine dinucleotide + Propanal <=> H+ + Nicotinamide adenine dinucleotide - reduced + Propanoyl-CoA | cytosol | - | DKZ30_02840 | -
propionate kinase | ADP + Propanoyl phosphate <=> ATP + Propionate (n-C3:0) | cytosol | - | DKZ30_02830 | -
Peptidoglycan glycosyltransferase | Undecaprenyl-diphospho-N-acetylmuramoyl-(N-acetylglucosamine)-L-alanyl-D-glutamyl-L-lysyl-D-alanyl-D-alanine => Peptidoglycan + Undecaprenyl diphosphate | cytosol | - | (DKZ30_07740 and DKZ30_11510 and DKZ30_01020) or (DKZ30_07740 and DKZ30_11510 and DKZ30_02295) | -
Prenyl transferase | Farnesyl diphosphate + 4 Isopentenyl diphosphate => All-trans-Heptaprenyl diphosphate + 4 Diphosphate | cytosol | - | DKZ30_11750 | -
Pyrimidine nucleoside phosphorylase pyrimidine nucleoside | Phosphate + Pyrimidine nucleoside <=> Pyrimidine + Alpha-D-Ribose 1-phosphate | cytosol | - | DKZ30_05785 | -
quinate dehydrogenase (pyrroloquinoline-quinone) | PQQ (Pyrroloquinoline-quinone) oxidized form + Quinate => 3-Dehydroquinate + H+ + PQQ (pyrroloquinoline-quinone) reduced form | cytosol | - | DKZ30_07330 | -
RNA synthesis lactis specific | 0.66 ATP + 0.2 CTP + 0.32 GTP + 0.4 H2O + 0.22 UTP => 0.01 RNA biosynthesis lactis + 0.4 ADP + 0.4 H+ + 0.4 Phosphate + Diphosphate | cytosol | - | - | -
sirohydrochlorin cobaltochelatase | Co2+ + Dihydrosirohydrochlorin => cobalt-precorrin2 + 3 H+ | cytosol | - | DKZ30_02725 | -
Precorrin-2 C20-methyltransferase | S-Adenosyl-L-methionine + cobalt-precorrin2 => S-Adenosyl-L-homocysteine + Cobalt-precorrin 3 + H+ | cytosol | - | DKZ30_02720 | -
Precorrin-3B C17-methyltransferase (EC 2.1.1.131) | S-Adenosyl-L-methionine + Cobalt-precorrin 3 => S-Adenosyl-L-homocysteine + Cobalt-precorrin 4 | cytosol | - | DKZ30_02740 | -
Precorrin-4 C11-methyltransferase (EC 2.1.1.133) | S-Adenosyl-L-methionine + Cobalt-precorrin 4 => S-Adenosyl-L-homocysteine + Cobalt-precorrin 5 + H+ | cytosol | - | DKZ30_02750 | -
Precorrin-6A synthase (deacetylating) | S-Adenosyl-L-methionine + Cobalt-precorrin 5 + H2O => Acetaldehyde + S-Adenosyl-L-homocysteine + Cobalt-precorrin 6 + H+ | cytosol | - | DKZ30_02745 or DKZ30_02765 | -
Precorrin-6X reductase (EC 1.3.1.54) | Cobalt-precorrin 6 + H+ + Nicotinamide adenine dinucleotide phosphate - reduced => Cobalt-dihydro-precorrin 6 + Nicotinamide adenine dinucleotide phosphate | cytosol | - | DKZ30_02735 | -
Precorrin-6Y C5,15-methyltransferase [decarboxylating] E.C. 2.1.1.132 | 2 S-Adenosyl-L-methionine + Cobalt-dihydro-precorrin 6 => 2 S-Adenosyl-L-homocysteine + CO2 + Cobalt-precorrin 8 + H+ | cytosol | - | DKZ30_02760 or DKZ30_02755 | -
Precorrin-8X methylmutase (EC 5.4.1.2) | Cobalt-precorrin 8 => Cobyrinate | cytosol | - | DKZ30_02770 | -
Cobyrinic acid a,c-diamide synthase (EC 6.3.1.-) | 2 ATP + Cobyrinate + 2 L-Glutamine + 2 H2O => 2 ADP + Cob(II)yrinate a,c diamide + 2 L-Glutamate + 2 H+ + 2 Phosphate | cytosol | - | DKZ30_02780 | -
thiazole phosphate synthesis | MPT synthase sulfurylated small subunit MoaD SH [default] + 1-deoxy-D-xylulose 5-phosphate [cytosol] + Glycine [cytosol] + Nicotinamide adenine dinucleotide phosphate [cytosol] => 4-Methyl-5-(2-phosphoethyl)-thiazole [cytosol] + MPT synthase small subunit MoaD [default] + CO2 [cytosol] + 2 H2O [cytosol] + 2 H+ [cytosol] + Nicotinamide adenine dinucleotide phosphate - reduced [cytosol] | several | - | DKZ30_07570 | -
Thymidine kinase GTPThymidine | GTP + Thymidine => DTMP + GDP + H+ | cytosol | - | DKZ30_06945 | -
Aromatic amino acid aminotransferase tyrosine | 4-Methyl-2-oxopentanoate + L-Tyrosine <=> 3-(4-Hydroxyphenyl)pyruvate + L-Leucine | cytosol | - | DKZ30_10045 | -
Aromatic amino acid aminotransferase tyrosine | (S)-3-Methyl-2-oxopentanoate + L-Tyrosine <=> 3-(4-Hydroxyphenyl)pyruvate + L-Isoleucine | cytosol | - | DKZ30_10045 or DKZ30_10340 | -
Aromatic amino acid aminotransferase tyrosine | Phenylpyruvate + L-Tyrosine <=> 3-(4-Hydroxyphenyl)pyruvate + L-Phenylalanine | cytosol | - | DKZ30_10045 | -
Aromatic amino acid aminotransferase tyrosine | Indolepyruvate + L-Tyrosine <=> 3-(4-Hydroxyphenyl)pyruvate + L-Tryptophan | cytosol | - | DKZ30_10045 or DKZ30_10340 | -
Aromatic amino acid aminotransferase phenylalanine | Indolepyruvate + L-Phenylalanine <=> Phenylpyruvate + L-Tryptophan | cytosol | - | DKZ30_10045 | -
Aromatic amino acid aminotransferase phenylalanine | 4-Methyl-2-oxopentanoate + L-Phenylalanine <=> L-Leucine + Phenylpyruvate | cytosol | - | DKZ30_10045 | -
Aromatic amino acid aminotransferase tryptophan | 4-Methyl-2-oxopentanoate + L-Tryptophan <=> Indolepyruvate + L-Leucine | cytosol | - | DKZ30_10045 | -
Aromatic amino acid aminotransferase tryptophan | (S)-3-Methyl-2-oxopentanoate + L-Tryptophan <=> L-Isoleucine + Indolepyruvate | cytosol | - | DKZ30_10045 or DKZ30_02350 | -
Aromatic amino acid aminotransferase phenylalanine | (S)-3-Methyl-2-oxopentanoate + L-Phenylalanine <=> L-Isoleucine + Phenylpyruvate | cytosol | - | DKZ30_10045 or DKZ30_01170 | -